Path2Models BMID000000141499: Aminobenzoate degradation
Organism: Mannheimia succiniciproducens (strain MBEL55E)
8 reactions and 3 genes.
The model assigns no subsystems; reactions are grouped by the KEGG pathway of their KEGG reaction, so a group may be only a fragment of its pathway. Arrows are two-way because the pipeline did not curate directions.

1. Benzoyl phosphate phosphohydrolase (MNXR59251_i), EC 3.6.1.7
   H2O + Benzoyl phosphate ⇌ 2 H(+) + benzoate + phosphate  (intracellular)
   Genes: MS0845

2. R07833 (MNXR60528_i), EC 2.3.1.-
   CoA + 3-hydroxy-5- oxohexanoyl-CoA ⇌ acetyl-CoA(4-) + (S)-3-hydroxybutanoyl-CoA(4-)  (intracellular)
   Genes: MS2128

3. 3-O-methylgallate:oxygen 3,4-oxidoreductase (decyclizing) (MNXR18741_i), EC 1.13.11.-, 1.13.11.8
   H(+) + 4-carboxy-2-hydroxy-6-methoxy-6-oxohexa-2,4-dienoate ⇌ 3-O-methylgallate + dioxygen  (intracellular)

4. 3-O-methylgallate:tetrahydrofolate N-methyltransferase (MNXR18740_i), EC 2.1.1.-
   5-methyltetrahydrofolate(2-) + gallate ⇌ 3-O-methylgallate + (6S)-5,6,7,8-tetrahydrofolate  (intracellular)

5. syringate:tetrahydrofolate N-methyltransferase (MNXR18739_i), EC 2.1.1.-
   3-O-methylgallate + 5-methyltetrahydrofolate(2-) ⇌ syringate + (6S)-5,6,7,8-tetrahydrofolate  (intracellular)

6. 3-O-Methylgallate:oxygen 4,5-oxidoreductase (decyclizing) (MNXR15623_i), EC 1.13.11.-, 1.13.11.8
   H(+) + 2-oxo-2H-pyran-4,6-dicarboxylate + methanol ⇌ 3-O-methylgallate + dioxygen  (intracellular)

7. Gallate:oxygen 4,5-oxidoreductase (decyclizing) (MNXR18942_i), EC 1.13.11.57, 1.13.11.8
   2 H(+) + (1E)-4-oxobut-1-ene-1,2,4-tricarboxylate ⇌ dioxygen + gallate  (intracellular)
   Genes: MetaCyc_GHGM_1263_MONOMER

8. 2-pyrone-4,6-dicarboxylate lactonohydrolase (MNXR22516_i), EC 3.1.1.57
   H(+) + (1E)-4-oxobut-1-ene-1,2,4-tricarboxylate ⇌ 2-oxo-2H-pyran-4,6-dicarboxylate + H2O  (intracellular)

Genes: MS0845, MS2128, MetaCyc_GHGM_1263_MONOMER